EMBL GEMs Parapedobacter koreensis Jip14: Glycerophospholipid metabolism
Organism: Parapedobacter koreensis Jip14
113 reactions and 17 genes.
The model file names no subsystems; reactions are grouped by the subsystem or pathway that their identifiers have in BiGG, VMH, KEGG or MetaCyc, so a group may be only a fragment of its pathway.

1. Acyl-(acyl carrier protein):phosphate acyltransferase (C12:0)
   Dodecanoyl-ACP (n-C12:0ACP) + H+ + Phosphate → Acyl carrier protein + Dodecanoly-phosphate (n-C12:0)  (cytosol)
   Genes: WP_090608041.1

2. Acyl-phosphate:glycerol-3-phosphate acyltransferase (C12:0)
   Dodecanoly-phosphate (n-C12:0) + Glycerol 3-phosphate → 1-dodecanoyl-sn-glycerol 3-phosphate + H+ + Phosphate  (cytosol)
   Genes: WP_090603120.1

3. 1-tetradecanoyl-sn-glycerol 3-phosphate O-acyltransferase (n-C12:0), EC 2.3.1.51
   1-dodecanoyl-sn-glycerol 3-phosphate + Dodecanoyl-ACP (n-C12:0ACP) → Acyl carrier protein + 1,2-didodecanoyl-sn-glycerol 3-phosphate  (cytosol)
   Genes: WP_090603655.1 or WP_090607559.1

4. CDP-diacylglycerol synthetase (n-C12:0), EC 2.7.7.41
   CTP + H+ + 1,2-didodecanoyl-sn-glycerol 3-phosphate → CDP-1,2-didodecanoylglycerol + Diphosphate  (cytosol)
   Genes: WP_090603583.1

5. Phosphatidylglycerol synthase (n-C12:0), EC 2.7.8.5
   CDP-1,2-didodecanoylglycerol + Glycerol 3-phosphate → CMP + H+ + Phosphatidylglycerophosphate (didodecanoyl, n-C12:0)  (cytosol)
   Genes: WP_090604325.1

6. Phosphatidylglycerol phosphate phosphatase (n-C14:0), EC 3.1.3.27
   H2O + Phosphatidylglycerophosphate (didodecanoyl, n-C12:0) → Phosphatidylglycerol (didodecanoyl, n-C12:0) + Phosphate  (cytosol)

7. Phosphatidylserine syntase (n-C12:0), EC 2.7.8.8
   CDP-1,2-didodecanoylglycerol + L-Serine → CMP + H+ + Phosphatidylserine (didodecanoyl, n-C12:0)  (cytosol)

8. Phosphatidylserine decarboxylase (n-C12:0), EC 4.1.1.65
   H+ + Phosphatidylserine (didodecanoyl, n-C12:0) → CO2 + Phosphatidylethanolamine (didodecanoyl, n-C12:0)  (cytosol)
   Genes: WP_090608294.1

9. Acyl-(acyl carrier protein):phosphate acyltransferase (C14:0)
   H+ + Myristoyl-ACP (n-C14:0ACP) + Phosphate → Acyl carrier protein + Tetradecanoyl-phosphate (n-C14:0)  (cytosol)
   Genes: WP_090608041.1

10. Acyl-phosphate:glycerol-3-phosphate acyltransferase (C14:0)
   Glycerol 3-phosphate + Tetradecanoyl-phosphate (n-C14:0) → 1-tetradecanoyl-sn-glycerol 3-phosphate + H+ + Phosphate  (cytosol)
   Genes: WP_090603120.1

11. 1-tetradecanoyl-sn-glycerol 3-phosphate O-acyltransferase (n-C14:0), EC 2.3.1.51
   1-tetradecanoyl-sn-glycerol 3-phosphate + Myristoyl-ACP (n-C14:0ACP) → Acyl carrier protein + 1,2-ditetradecanoyl-sn-glycerol 3-phosphate  (cytosol)
   Genes: WP_090603655.1 or WP_090607559.1

12. CDP-diacylglycerol synthetase (n-C14:0), EC 2.7.7.41
   CTP + H+ + 1,2-ditetradecanoyl-sn-glycerol 3-phosphate → CDP-1,2-ditetradecanoylglycerol + Diphosphate  (cytosol)
   Genes: WP_090603583.1

13. Phosphatidylglycerol synthase (n-C14:0)
   CDP-1,2-ditetradecanoylglycerol + Glycerol 3-phosphate → CMP + H+ + Phosphatidylglycerophosphate (ditetradecanoyl, n-C14:0)  (cytosol)
   Genes: WP_090604325.1

14. Phosphatidylglycerol phosphate phosphatase (n-C14:0)
   H2O + Phosphatidylglycerophosphate (ditetradecanoyl, n-C14:0) → Phosphatidylglycerol (ditetradecanoyl, n-C14:0) + Phosphate  (cytosol)

15. Phosphatidylserine syntase (n-C14:0)
   CDP-1,2-ditetradecanoylglycerol + L-Serine → CMP + H+ + Phosphatidylserine (ditetradecanoyl, n-C14:0)  (cytosol)

16. Phosphatidylserine decarboxylase (n-C14:0)
   H+ + Phosphatidylserine (ditetradecanoyl, n-C14:0) → CO2 + Phosphatidylethanolamine (ditetradecanoyl, n-C14:0)  (cytosol)
   Genes: WP_090608294.1

17. Acyl-(acyl carrier protein):phosphate acyltransferase (C14:1)
   H+ + Phosphate + Cis-tetradec-7-enoyl-[acyl-carrier protein] (n-C14:1) → Acyl carrier protein + Tetradecanoyl-phosphate (n-C14:1)  (cytosol)
   Genes: WP_090608041.1

18. Acyl-phosphate:glycerol-3-phosphate acyltransferase (C14:1)
   Glycerol 3-phosphate + Tetradecanoyl-phosphate (n-C14:1) → 1-tetradec-7-enoyl-sn-glycerol 3-phosphate + H+ + Phosphate  (cytosol)
   Genes: WP_090603120.1

19. 1-tetradec-7-enoyl-sn-glycerol 3-phosphate O-acyltransferase (n-C14:1), EC 2.3.1.51
   1-tetradec-7-enoyl-sn-glycerol 3-phosphate + Cis-tetradec-7-enoyl-[acyl-carrier protein] (n-C14:1) → Acyl carrier protein + 1,2-ditetradec-7-enoyl-sn-glycerol 3-phosphate  (cytosol)
   Genes: WP_090607559.1

20. CDP-diacylglycerol synthetase (n-C14:1), EC 2.7.7.41
   CTP + H+ + 1,2-ditetradec-7-enoyl-sn-glycerol 3-phosphate → CDP-1,2-ditetradec-7-enoylglycerol + Diphosphate  (cytosol)

21. Phosphatidylglycerol synthase (n-C14:1)
   CDP-1,2-ditetradec-7-enoylglycerol + Glycerol 3-phosphate → CMP + H+ + Phosphatidylglycerophosphate (ditetradec-7-enoyl, n-C14:1)  (cytosol)
   Genes: WP_090604325.1

22. Phosphatidylglycerol phosphate phosphatase (n-C14:1)
   H2O + Phosphatidylglycerophosphate (ditetradec-7-enoyl, n-C14:1) → Phosphatidylglycerol (ditetradec-7-enoyl, n-C14:1) + Phosphate  (cytosol)

23. Phosphatidylserine syntase (n-C14:1)
   CDP-1,2-ditetradec-7-enoylglycerol + L-Serine → CMP + H+ + Phosphatidylserine (ditetradec-7-enoyl, n-C14:1)  (cytosol)

24. Phosphatidylserine decarboxylase (n-C14:1)
   H+ + Phosphatidylserine (ditetradec-7-enoyl, n-C14:1) → CO2 + Phosphatidylethanolamine (ditetradec-7-enoyl, n-C14:1)  (cytosol)
   Genes: WP_090608294.1

25. Acyl-(acyl carrier protein):phosphate acyltransferase (C16:0)
   H+ + Palmitoyl-ACP (n-C16:0ACP) + Phosphate → Acyl carrier protein + Hexadecanoyl-phosphate (n-C16:0)  (cytosol)
   Genes: WP_090608041.1

26. Acyl-phosphate:glycerol-3-phosphate acyltransferase (C16:0)
   Glycerol 3-phosphate + Hexadecanoyl-phosphate (n-C16:0) → 1-hexadecanoyl-sn-glycerol 3-phosphate + H+ + Phosphate  (cytosol)
   Genes: WP_090603120.1

27. 1-hexadecanoyl-sn-glycerol 3-phosphate O-acyltransferase (n-C16:0), EC 2.3.1.51
   1-hexadecanoyl-sn-glycerol 3-phosphate + Palmitoyl-ACP (n-C16:0ACP) → Acyl carrier protein + 1,2-dihexadecanoyl-sn-glycerol 3-phosphate  (cytosol)
   Genes: WP_090603655.1 or WP_090607220.1 or WP_090607559.1

28. CDP-diacylglycerol synthetase (n-C16:0), EC 2.7.7.41
   CTP + H+ + 1,2-dihexadecanoyl-sn-glycerol 3-phosphate → CDP-1,2-dihexadecanoylglycerol + Diphosphate  (cytosol)
   Genes: WP_090603583.1

29. Phosphatidylglycerol synthase (n-C16:0), EC 2.7.8.5
   CDP-1,2-dihexadecanoylglycerol + Glycerol 3-phosphate → CMP + H+ + Phosphatidylglycerophosphate (dihexadecanoyl, n-C16:0)  (cytosol)
   Genes: WP_090604325.1

30. Phosphatidylglycerol phosphate phosphatase (n-C16:0), EC 3.1.3.27
   H2O + Phosphatidylglycerophosphate (dihexadecanoyl, n-C16:0) → Phosphatidylglycerol (dihexadecanoyl, n-C16:0) + Phosphate  (cytosol)

31. Phosphatidylserine syntase (n-C16:0), EC 2.7.8.8
   CDP-1,2-dihexadecanoylglycerol + L-Serine → CMP + H+ + Phosphatidylserine (dihexadecanoyl, n-C16:0)  (cytosol)
   Genes: WP_090606973.1

32. Phosphatidylserine decarboxylase (n-C16:0), EC 4.1.1.65
   H+ + Phosphatidylserine (dihexadecanoyl, n-C16:0) → CO2 + Phosphatidylethanolamine (dihexadecanoyl, n-C16:0)  (cytosol)
   Genes: WP_090608294.1

33. Acyl-(acyl carrier protein):phosphate acyltransferase (C16:1)
   H+ + Cis-hexadec-9-enoyl-[acyl-carrier protein] (n-C16:1) + Phosphate → Acyl carrier protein + Hexadecanoyl-phosphate (n-C16:1)  (cytosol)
   Genes: WP_090608041.1

34. Acyl-phosphate:glycerol-3-phosphate acyltransferase (C16:1)
   Glycerol 3-phosphate + Hexadecanoyl-phosphate (n-C16:1) → 1-hexadec-9-enoyl-sn-glycerol 3-phosphate + H+ + Phosphate  (cytosol)
   Genes: WP_090603120.1

35. 1-hexadec-7-enoyl-sn-glycerol 3-phosphate O-acyltransferase (n-C16:1), EC 2.3.1.51
   1-hexadec-9-enoyl-sn-glycerol 3-phosphate + Cis-hexadec-9-enoyl-[acyl-carrier protein] (n-C16:1) → Acyl carrier protein + 1,2-dihexadec-9-enoyl-sn-glycerol 3-phosphate  (cytosol)
   Genes: WP_090603655.1 or WP_090607559.1

36. CDP-diacylglycerol synthetase (n-C16:1), EC 2.7.7.41
   CTP + H+ + 1,2-dihexadec-9-enoyl-sn-glycerol 3-phosphate → CDP-1,2-dihexadec-9-enoylglycerol + Diphosphate  (cytosol)
   Genes: WP_090603583.1

37. Phosphatidylglycerol synthase (n-C16:1), EC 2.7.8.5
   CDP-1,2-dihexadec-9-enoylglycerol + Glycerol 3-phosphate → CMP + H+ + Phosphatidylglycerophosphate (dihexadec-9-enoyl, n-C16:1)  (cytosol)
   Genes: WP_090604325.1

38. Phosphatidylglycerol phosphate phosphatase (n-C16:1), EC 3.1.3.27
   H2O + Phosphatidylglycerophosphate (dihexadec-9-enoyl, n-C16:1) → Phosphatidylglycerol (dihexadec-9-enoyl, n-C16:1) + Phosphate  (cytosol)

39. Phosphatidylserine syntase (n-C16:1), EC 2.7.8.8
   CDP-1,2-dihexadec-9-enoylglycerol + L-Serine → CMP + H+ + Phosphatidylserine (dihexadec-9-enoyl, n-C16:1)  (cytosol)

40. Phosphatidylserine decarboxylase (n-C16:1), EC 4.1.1.65
   H+ + Phosphatidylserine (dihexadec-9-enoyl, n-C16:1) → CO2 + Phosphatidylethanolamine (dihexadec-9enoyl, n-C16:1)  (cytosol)
   Genes: WP_090608294.1

41. Acyl-(acyl carrier protein):phosphate acyltransferase (C18:0)
   H+ + Octadecanoyl-ACP (n-C18:0ACP) + Phosphate → Acyl carrier protein + Octadecanoyl-phosphate (n-C18:0)  (cytosol)
   Genes: WP_090608041.1

42. Acyl-phosphate:glycerol-3-phosphate acyltransferase (C18:0)
   Glycerol 3-phosphate + Octadecanoyl-phosphate (n-C18:0) → 1-octadecanoyl-sn-glycerol 3-phosphate + H+ + Phosphate  (cytosol)
   Genes: WP_090603120.1

43. 1-octadecanoyl-sn-glycerol 3-phosphate O-acyltransferase (n-C18:0), EC 2.3.1.51
   1-octadecanoyl-sn-glycerol 3-phosphate + Octadecanoyl-ACP (n-C18:0ACP) → Acyl carrier protein + 1,2-dioctadecanoyl-sn-glycerol 3-phosphate  (cytosol)
   Genes: WP_090603655.1 or WP_090607559.1

44. CDP-diacylglycerol synthetase (n-C18:0), EC 2.7.7.41
   CTP + H+ + 1,2-dioctadecanoyl-sn-glycerol 3-phosphate → CDP-1,2-dioctadecanoylglycerol + Diphosphate  (cytosol)
   Genes: WP_090603583.1

45. Phosphatidylglycerol synthase (n-C18:0), EC 2.7.8.5
   CDP-1,2-dioctadecanoylglycerol + Glycerol 3-phosphate → CMP + H+ + Phosphatidylglycerophosphate (dioctadecanoyl, n-C18:0)  (cytosol)
   Genes: WP_090604325.1

46. Phosphatidylglycerol phosphate phosphatase (n-C18:0), EC 3.1.3.27
   H2O + Phosphatidylglycerophosphate (dioctadecanoyl, n-C18:0) → Phosphatidylglycerol (dioctadecanoyl, n-C18:0) + Phosphate  (cytosol)

47. Phosphatidylserine syntase (n-C18:0), EC 2.7.8.8
   CDP-1,2-dioctadecanoylglycerol + L-Serine → CMP + H+ + Phosphatidylserine (dioctadecanoyl, n-C18:0)  (cytosol)
   Genes: WP_090606973.1

48. Phosphatidylserine decarboxylase (n-C18:0), EC 4.1.1.65
   H+ + Phosphatidylserine (dioctadecanoyl, n-C18:0) → CO2 + Phosphatidylethanolamine (dioctadecanoyl, n-C18:0)  (cytosol)
   Genes: WP_090608294.1

49. Acyl-(acyl carrier protein):phosphate acyltransferase (C18:1)
   H+ + Cis-octadec-11-enoyl-[acyl-carrier protein] (n-C18:1) + Phosphate → Acyl carrier protein + Octadecanoyl-phosphate (n-C18:1)  (cytosol)
   Genes: WP_090608041.1

50. Acyl-phosphate:glycerol-3-phosphate acyltransferase (C18:1)
   Glycerol 3-phosphate + Octadecanoyl-phosphate (n-C18:1) → 1-octadec-11-enoyl-sn-glycerol 3-phosphate + H+ + Phosphate  (cytosol)
   Genes: WP_090603120.1

51. 1-octadec-7-enoyl-sn-glycerol 3-phosphate O-acyltransferase (n-C18:1), EC 2.3.1.51
   1-octadec-11-enoyl-sn-glycerol 3-phosphate + Cis-octadec-11-enoyl-[acyl-carrier protein] (n-C18:1) → Acyl carrier protein + 1,2-dioctadec-11-enoyl-sn-glycerol 3-phosphate  (cytosol)
   Genes: WP_090603655.1 or WP_090607559.1

52. CDP-diacylglycerol synthetase (n-C18:1), EC 2.7.7.41
   CTP + H+ + 1,2-dioctadec-11-enoyl-sn-glycerol 3-phosphate → CDP-1,2-dioctadec-11-enoylglycerol + Diphosphate  (cytosol)
   Genes: WP_090603583.1

53. Phosphatidylglycerol synthase (n-C18:1), EC 2.7.8.5
   CDP-1,2-dioctadec-11-enoylglycerol + Glycerol 3-phosphate → CMP + H+ + Phosphatidylglycerophosphate (dioctadec-11-enoyl, n-C18:1)  (cytosol)
   Genes: WP_090604325.1

54. Phosphatidylglycerol phosphate phosphatase (n-C18:1), EC 3.1.3.27
   H2O + Phosphatidylglycerophosphate (dioctadec-11-enoyl, n-C18:1) → Phosphatidylglycerol (dioctadec-11-enoyl, n-C18:1) + Phosphate  (cytosol)

55. Phosphatidylserine syntase (n-C18:1), EC 2.7.8.8
   CDP-1,2-dioctadec-11-enoylglycerol + L-Serine → CMP + H+ + Phosphatidylserine (dioctadec-11-enoyl, n-C18:1)  (cytosol)

56. Phosphatidylserine decarboxylase (n-C18:1), EC 4.1.1.65
   H+ + Phosphatidylserine (dioctadec-11-enoyl, n-C18:1) → CO2 + Phosphatidylethanolamine (dioctadec-11-enoyl, n-C18:1)  (cytosol)
   Genes: WP_090608294.1

57. Glycerophosphodiester phosphodiesterase (Glycerophosphoethanolamine), EC 3.1.4.46
   Sn-Glycero-3-phosphoethanolamine + H2O → Ethanolamine + Glycerol 3-phosphate + H+  (cytosol)
   Genes: WP_090602398.1 or WP_090603171.1 or WP_090605596.1 or WP_090607129.1

58. Glycerol-3-phosphate acyltransferase (C12:0), EC 2.3.1.15
   Dodecanoyl-ACP (n-C12:0ACP) + Glycerol 3-phosphate → 1-dodecanoyl-sn-glycerol 3-phosphate + Acyl carrier protein  (cytosol)
   Genes: WP_090608041.1

59. Glycerol-3-phosphate acyltransferase (C14:0), EC 2.3.1.15
   Glycerol 3-phosphate + Myristoyl-ACP (n-C14:0ACP) → 1-tetradecanoyl-sn-glycerol 3-phosphate + Acyl carrier protein  (cytosol)
   Genes: WP_090608041.1

60. Glycerol-3-phosphate acyltransferase (C16:0), EC 2.3.1.15
   Glycerol 3-phosphate + Palmitoyl-ACP (n-C16:0ACP) → 1-hexadecanoyl-sn-glycerol 3-phosphate + Acyl carrier protein  (cytosol)
   Genes: WP_090603120.1 or WP_090608041.1

61. Glycerol-3-phosphate acyltransferase (C16:1), EC 2.3.1.15
   Glycerol 3-phosphate + Cis-hexadec-9-enoyl-[acyl-carrier protein] (n-C16:1) → 1-hexadec-9-enoyl-sn-glycerol 3-phosphate + Acyl carrier protein  (cytosol)
   Genes: WP_090603120.1 or WP_090608041.1

62. Glycerol-3-phosphate acyltransferase (C18:0), EC 2.3.1.15
   Glycerol 3-phosphate + Octadecanoyl-ACP (n-C18:0ACP) → 1-octadecanoyl-sn-glycerol 3-phosphate + Acyl carrier protein  (cytosol)
   Genes: WP_090603120.1 or WP_090608041.1

63. Glycerol-3-phosphate acyltransferase (C18:1), EC 2.3.1.15
   Glycerol 3-phosphate + Cis-octadec-11-enoyl-[acyl-carrier protein] (n-C18:1) → 1-octadec-11-enoyl-sn-glycerol 3-phosphate + Acyl carrier protein  (cytosol)
   Genes: WP_090603120.1 or WP_090608041.1

64. Glycerol-3-phosphate dehydrogenase (NAD), EC 1.1.1.94
   Glycerol 3-phosphate + NAD+ ⇌ Dihydroxyacetone phosphate + H+ + NADH  (cytosol)
   Genes: WP_090609001.1

65. Phosphatidylglycerol phosphate phosphatase (periplasm, n-C14:0), EC 3.1.3.27
   H2O + Phosphatidylglycerophosphate (didodecanoyl, n-C12:0) → Phosphatidylglycerol (didodecanoyl, n-C12:0) + Phosphate  (periplasm)

66. Cardiolipin synthase (periplasmic, n-C12:0)
   2 Phosphatidylglycerol (didodecanoyl, n-C12:0) ⇌ Cardiolipin (tetradodecanoyl, n-C12:0) + Glycerol  (periplasm)
   Genes: WP_090605675.1

67. Cardiolipin hydrolase (periplasm, n-C12:0)
   Cardiolipin (tetradodecanoyl, n-C12:0) + H2O → H+ + 1,2-didodecanoyl-sn-glycerol 3-phosphate + Phosphatidylglycerol (didodecanoyl, n-C12:0)  (periplasm)

68. Phospholipase A2 (phosphatidate, n-C12:0) (periplasm), EC 3.1.1.4
   H2O + 1,2-didodecanoyl-sn-glycerol 3-phosphate → 1-dodecanoyl-sn-glycerol 3-phosphate + Dodecanoate (n-C12:0) + H+  (periplasm)

69. Lysophospholipase L1 (2-acylglycerophosphotidate, n-C12:0) (periplasm), EC 3.1.1.5
   1-dodecanoyl-sn-glycerol 3-phosphate + H2O → Dodecanoate (n-C12:0) + Glycerol 3-phosphate + H+  (periplasm)
   Genes: WP_090605650.1 or WP_090607910.1

70. Cardiolipin synthase (periplasmic, n-C14:0)
   2 Phosphatidylglycerol (ditetradecanoyl, n-C14:0) ⇌ Cardiolipin (tetratetradecanoyl, n-C14:0) + Glycerol  (periplasm)
   Genes: WP_090605675.1

71. Cardiolipin hydrolase (periplasm, n-C14:0)
   Cardiolipin (tetratetradecanoyl, n-C14:0) + H2O → H+ + 1,2-ditetradecanoyl-sn-glycerol 3-phosphate + Phosphatidylglycerol (ditetradecanoyl, n-C14:0)  (periplasm)

72. Phospholipase A2 (phosphatidate, n-C14:0) (periplasm), EC 3.1.1.4
   H2O + 1,2-ditetradecanoyl-sn-glycerol 3-phosphate → 1-tetradecanoyl-sn-glycerol 3-phosphate + H+ + Tetradecanoate (n-C14:0)  (periplasm)

73. Lysophospholipase L1 (2-acylglycerophosphotidate, n-C14:0) (periplasm), EC 3.1.1.5
   1-tetradecanoyl-sn-glycerol 3-phosphate + H2O → Glycerol 3-phosphate + H+ + Tetradecanoate (n-C14:0)  (periplasm)
   Genes: WP_090605650.1 or WP_090607910.1

74. Cardiolipin synthase (periplasmic, n-C14:1)
   2 Phosphatidylglycerol (ditetradec-7-enoyl, n-C14:1) ⇌ Cardiolipin (tetratetradec-7-enoyl, n-C14:1) + Glycerol  (periplasm)
   Genes: WP_090605675.1

75. Cardiolipin hydrolase (periplasm, n-C14:1)
   Cardiolipin (tetratetradec-7-enoyl, n-C14:1) + H2O → H+ + 1,2-ditetradec-7-enoyl-sn-glycerol 3-phosphate + Phosphatidylglycerol (ditetradec-7-enoyl, n-C14:1)  (periplasm)

76. Phospholipase A2 (phosphatidate, n-C14:1) (periplasm), EC 3.1.1.4
   H2O + 1,2-ditetradec-7-enoyl-sn-glycerol 3-phosphate → 1-tetradec-7-enoyl-sn-glycerol 3-phosphate + H+ + Tetradecenoate (n-C14:1)  (periplasm)

77. Lysophospholipase L1 (2-acylglycerophosphotidate, n-C14:1) (periplasm), EC 3.1.1.5
   1-tetradec-7-enoyl-sn-glycerol 3-phosphate + H2O → Glycerol 3-phosphate + H+ + Tetradecenoate (n-C14:1)  (periplasm)
   Genes: WP_090605650.1 or WP_090607910.1

78. Cardiolipin synthase (periplasmic, n-C16:0)
   2 Phosphatidylglycerol (dihexadecanoyl, n-C16:0) ⇌ Cardiolipin (tetrahexadecanoyl, n-C16:0) + Glycerol  (periplasm)
   Genes: WP_090605675.1

79. Cardiolipin hydrolase (periplasm, n-C16:0)
   Cardiolipin (tetrahexadecanoyl, n-C16:0) + H2O → H+ + 1,2-dihexadecanoyl-sn-glycerol 3-phosphate + Phosphatidylglycerol (dihexadecanoyl, n-C16:0)  (periplasm)

80. Phospholipase A2 (phosphatidate, n-C16:0) (periplasm), EC 3.1.1.4
   H2O + 1,2-dihexadecanoyl-sn-glycerol 3-phosphate → 1-hexadecanoyl-sn-glycerol 3-phosphate + H+ + Hexadecanoate (n-C16:0)  (periplasm)

81. Lysophospholipase L1 (2-acylglycerophosphotidate, n-C16:0) (periplasm), EC 3.1.1.5
   1-hexadecanoyl-sn-glycerol 3-phosphate + H2O → Glycerol 3-phosphate + H+ + Hexadecanoate (n-C16:0)  (periplasm)
   Genes: WP_090605650.1 or WP_090607910.1

82. Cardiolipin synthase (periplasmic, n-C16:1)
   2 Phosphatidylglycerol (dihexadec-9-enoyl, n-C16:1) ⇌ Cardiolipin (tetrahexadec-9-enoyl, n-C16:1) + Glycerol  (periplasm)
   Genes: WP_090605675.1

83. Cardiolipin hydrolase (periplasm, n-C16:1)
   Cardiolipin (tetrahexadec-9-enoyl, n-C16:1) + H2O → H+ + 1,2-dihexadec-9-enoyl-sn-glycerol 3-phosphate + Phosphatidylglycerol (dihexadec-9-enoyl, n-C16:1)  (periplasm)

84. Phospholipase A2 (phosphatidate, n-C16:1) (periplasm)
   H2O + 1,2-dihexadec-9-enoyl-sn-glycerol 3-phosphate → 1-hexadec-9-enoyl-sn-glycerol 3-phosphate + H+ + Hexadecenoate (n-C16:1)  (periplasm)

85. Lysophospholipase L1 (2-acylglycerophosphotidate, n-C16:1) (periplasm)
   1-hexadec-9-enoyl-sn-glycerol 3-phosphate + H2O → Glycerol 3-phosphate + H+ + Hexadecenoate (n-C16:1)  (periplasm)
   Genes: WP_090605650.1 or WP_090607910.1

86. Cardiolipin synthase (periplasmic, n-C18:0)
   2 Phosphatidylglycerol (dioctadecanoyl, n-C18:0) ⇌ Cardiolipin (tetraoctadecanoyl, n-C18:0) + Glycerol  (periplasm)
   Genes: WP_090605675.1

87. Cardiolipin hydrolase (periplasm, n-C18:0)
   Cardiolipin (tetraoctadecanoyl, n-C18:0) + H2O → H+ + 1,2-dioctadecanoyl-sn-glycerol 3-phosphate + Phosphatidylglycerol (dioctadecanoyl, n-C18:0)  (periplasm)

88. Phospholipase A2 (phosphatidate, n-C18:0) (periplasm), EC 3.1.1.4
   H2O + 1,2-dioctadecanoyl-sn-glycerol 3-phosphate → 1-octadecanoyl-sn-glycerol 3-phosphate + H+ + Octadecanoate (n-C18:0)  (periplasm)

89. Lysophospholipase L1 (2-acylglycerophosphotidate, n-C18:0) (periplasm), EC 3.1.1.5
   1-octadecanoyl-sn-glycerol 3-phosphate + H2O → Glycerol 3-phosphate + H+ + Octadecanoate (n-C18:0)  (periplasm)
   Genes: WP_090605650.1 or WP_090607910.1

90. Cardiolipin synthase (periplasmic, n-C18:1)
   2 Phosphatidylglycerol (dioctadec-11-enoyl, n-C18:1) ⇌ Cardiolipin (tetraoctadec-11-enoyl, n-C18:1) + Glycerol  (periplasm)
   Genes: WP_090605675.1

91. Cardiolipin hydrolase (periplasm, n-C18:1)
   Cardiolipin (tetraoctadec-11-enoyl, n-C18:1) + H2O → H+ + 1,2-dioctadec-11-enoyl-sn-glycerol 3-phosphate + Phosphatidylglycerol (dioctadec-11-enoyl, n-C18:1)  (periplasm)

92. Phospholipase A2 (phosphatidate, n-C18:1) (periplasm)
   H2O + 1,2-dioctadec-11-enoyl-sn-glycerol 3-phosphate → 1-octadec-11-enoyl-sn-glycerol 3-phosphate + H+ + Octadecenoate (n-C18:1)  (periplasm)

93. Lysophospholipase L1 (2-acylglycerophosphotidate, n-C18:1) (periplasm)
   1-octadec-11-enoyl-sn-glycerol 3-phosphate + H2O → Glycerol 3-phosphate + H+ + Octadecenoate (n-C18:1)  (periplasm)
   Genes: WP_090605650.1 or WP_090607910.1

94. Phosphatidylglycerol phosphate phosphatase (periplasm, n-C14:0)
   H2O + Phosphatidylglycerophosphate (ditetradecanoyl, n-C14:0) → Phosphatidylglycerol (ditetradecanoyl, n-C14:0) + Phosphate  (periplasm)

95. Phosphatidylglycerol phosphate phosphatase (periplasm, n-C14:1)
   H2O + Phosphatidylglycerophosphate (ditetradec-7-enoyl, n-C14:1) → Phosphatidylglycerol (ditetradec-7-enoyl, n-C14:1) + Phosphate  (periplasm)

96. Phosphatidylglycerol phosphate phosphatase (periplasm, n-C16:0), EC 3.1.3.27
   H2O + Phosphatidylglycerophosphate (dihexadecanoyl, n-C16:0) → Phosphatidylglycerol (dihexadecanoyl, n-C16:0) + Phosphate  (periplasm)

97. Phosphatidylglycerol phosphate phosphatase (periplasm, n-C16:1), EC 3.1.3.27
   H2O + Phosphatidylglycerophosphate (dihexadec-9-enoyl, n-C16:1) → Phosphatidylglycerol (dihexadec-9-enoyl, n-C16:1) + Phosphate  (periplasm)

98. Phosphatidylglycerol phosphate phosphatase (periplasm, n-C18:0), EC 3.1.3.27
   H2O + Phosphatidylglycerophosphate (dioctadecanoyl, n-C18:0) → Phosphatidylglycerol (dioctadecanoyl, n-C18:0) + Phosphate  (periplasm)

99. Phosphatidylglycerol phosphate phosphatase (periplasm, n-C18:1), EC 3.1.3.27
   H2O + Phosphatidylglycerophosphate (dioctadec-11-enoyl, n-C18:1) → Phosphatidylglycerol (dioctadec-11-enoyl, n-C18:1) + Phosphate  (periplasm)

100. Phospholipase A2 (phosphatidylethanolamine, n-C12:0) (periplasm)
   H2O + Phosphatidylethanolamine (didodecanoyl, n-C12:0) → 1-Acyl-sn-glycero-3-phosphoethanolamine (n-C12:0) + Dodecanoate (n-C12:0) + H+  (periplasm)

101. Lysophospholipase L1 (2-acylglycerophosphoethanolamine, n-C12:0) (periplasm)
   1-Acyl-sn-glycero-3-phosphoethanolamine (n-C12:0) + H2O → Dodecanoate (n-C12:0) + Sn-Glycero-3-phosphoethanolamine + H+  (periplasm)
   Genes: WP_090605650.1 or WP_090607910.1

102. Phospholipase A2 (phosphatidylethanolamine, n-C14:0) (periplasm)
   H2O + Phosphatidylethanolamine (ditetradecanoyl, n-C14:0) → 1-Acyl-sn-glycero-3-phosphoethanolamine (n-C14:0) + H+ + Tetradecanoate (n-C14:0)  (periplasm)

103. Lysophospholipase L1 (2-acylglycerophosphoethanolamine, n-C14:0) (periplasm)
   1-Acyl-sn-glycero-3-phosphoethanolamine (n-C14:0) + H2O → Sn-Glycero-3-phosphoethanolamine + H+ + Tetradecanoate (n-C14:0)  (periplasm)
   Genes: WP_090605650.1 or WP_090607910.1

104. Phospholipase A2 (phosphatidylethanolamine, n-C14:1) (periplasm)
   H2O + Phosphatidylethanolamine (ditetradec-7-enoyl, n-C14:1) → 1-Acyl-sn-glycero-3-phosphoethanolamine (n-C14:1) + H+ + Tetradecenoate (n-C14:1)  (periplasm)

105. Lysophospholipase L1 (2-acylglycerophosphoethanolamine, n-C14:1) (periplasm)
   1-Acyl-sn-glycero-3-phosphoethanolamine (n-C14:1) + H2O → Sn-Glycero-3-phosphoethanolamine + H+ + Tetradecenoate (n-C14:1)  (periplasm)
   Genes: WP_090605650.1 or WP_090607910.1

106. Phospholipase A2 (phosphatidylethanolamine, n-C16:0) (periplasm)
   H2O + Phosphatidylethanolamine (dihexadecanoyl, n-C16:0) → 1-Acyl-sn-glycero-3-phosphoethanolamine (n-C16:0) + H+ + Hexadecanoate (n-C16:0)  (periplasm)

107. Lysophospholipase L1 (2-acylglycerophosphoethanolamine, n-C16:0) (periplasm)
   1-Acyl-sn-glycero-3-phosphoethanolamine (n-C16:0) + H2O → Sn-Glycero-3-phosphoethanolamine + H+ + Hexadecanoate (n-C16:0)  (periplasm)
   Genes: WP_090605650.1 or WP_090607910.1

108. Phospholipase A2 (phosphatidylethanolamine, n-C16:1) (periplasm)
   H2O + Phosphatidylethanolamine (dihexadec-9enoyl, n-C16:1) → 1-Acyl-sn-glycero-3-phosphoethanolamine (n-C16:1) + H+ + Hexadecenoate (n-C16:1)  (periplasm)

109. Lysophospholipase L1 (2-acylglycerophosphoethanolamine, n-C16:1) (periplasm)
   1-Acyl-sn-glycero-3-phosphoethanolamine (n-C16:1) + H2O → Sn-Glycero-3-phosphoethanolamine + H+ + Hexadecenoate (n-C16:1)  (periplasm)
   Genes: WP_090605650.1 or WP_090607910.1

110. Phospholipase A2 (phosphatidylethanolamine, n-C18:0) (periplasm)
   H2O + Phosphatidylethanolamine (dioctadecanoyl, n-C18:0) → 1-Acyl-sn-glycero-3-phosphoethanolamine (n-C18:0) + H+ + Octadecanoate (n-C18:0)  (periplasm)

111. Lysophospholipase L1 (2-acylglycerophosphoethanolamine, n-C18:0) (periplasm)
   1-Acyl-sn-glycero-3-phosphoethanolamine (n-C18:0) + H2O → Sn-Glycero-3-phosphoethanolamine + H+ + Octadecanoate (n-C18:0)  (periplasm)
   Genes: WP_090605650.1 or WP_090607910.1

112. Phospholipase A2 (phosphatidylethanolamine, n-C18:1) (periplasm)
   H2O + Phosphatidylethanolamine (dioctadec-11-enoyl, n-C18:1) → 1-Acyl-sn-glycero-3-phosphoethanolamine (n-C18:1) + H+ + Octadecenoate (n-C18:1)  (periplasm)

113. Lysophospholipase L1 (2-acylglycerophosphoethanolamine, n-C18:1) (periplasm)
   1-Acyl-sn-glycero-3-phosphoethanolamine (n-C18:1) + H2O → Sn-Glycero-3-phosphoethanolamine + H+ + Octadecenoate (n-C18:1)  (periplasm)
   Genes: WP_090605650.1 or WP_090607910.1